Cardiolipin Biosynthesis CL(a-13:0/i-14:0/15:0/22:0) (PW396862)

Organism: Homo sapiens
Category: Metabolic

Description:
Cardiolipin (CL) is an important component of the inner mitochondrial membrane where it constitutes about 20% of the total lipid composition. It is essential for the optimal function of numerous enzymes that are involved in mitochondrial energy metabolism (Wikipedia). Cardiolipin biosynthesis occurs mainly in the mitochondria, but there also exists an alternative synthesis route for CDP-diacylglycerol that takes place in the endoplasmic reticulum. This second route may supplement this pathway. All membrane-localized enzymes are coloured dark green in the image. First, dihydroxyacetone phosphate (or glycerone phosphate) from glycolysis is used by the cytosolic enzyme glycerol-3-phosphate dehydrogenase [NAD(+)] to synthesize sn-glycerol 3-phosphate. Second, the mitochondrial outer membrane enzyme glycerol-3-phosphate acyltransferase esterifies an acyl-group to the sn-1 position of sn-glycerol 3-phosphate to form 1-acyl-sn-glycerol 3-phosphate (lysophosphatidic acid or LPA). Third, the enzyme 1-acyl-sn-glycerol-3-phosphate acyltransferase converts LPA into phosphatidic acid (PA or 1,2-diacyl-sn-glycerol 3-phosphate) by esterifying an acyl-group to the sn-2 position of the glycerol backbone. PA is then transferred to the inner mitochondrial membrane to continue cardiolipin synthesis. Fourth, magnesium-dependent phosphatidate cytidylyltransferase catalyzes the conversion of PA into CDP-diacylglycerol. Fifth, CDP-diacylglycerol--glycerol-3-phosphate 3-phosphatidyltransferase synthesizes phosphatidylglycerophosphate (PGP). Sixth, phosphatidylglycerophosphatase and protein-tyrosine phosphatase dephosphorylates PGP to form phosphatidylglycerol (PG). Last, cardiolipin synthase catalyzes the synthesis of cardiolipin by transferring a phosphatidyl group from a second CDP-diacylglycerol to PG. It requires a divalent metal cation cofactor.

Proteins:
Glycerol-3-phosphate dehydrogenase [NAD(+)], cytoplasmic (GPD1, P21695); 1-Acyl-sn-glycerol-3-phosphate acyltransferase epsilon (AGPAT5, Q9NUQ2); Phosphatidate cytidylyltransferase 2 (CDS2, O95674); CDP-diacylglycerol--glycerol-3-phosphate 3-phosphatidyltransferase, mitochondrial (PGS1, Q32NB8); Phosphatidylglycerophosphatase and protein-tyrosine phosphatase 1 (PTPMT1, Q8WUK0); Cardiolipin synthase (CRLS1, Q9UJA2); Glycerol-3-phosphate acyltransferase

Genes in the diagram:
GPAM

Metabolites:
Anteisotridecanoyl-CoA; CDP-DG(15:0/22:0); CDP-DG(a-13:0/i-14:0); Coenzyme A; Cytidine monophosphate; Cytidine triphosphate; Dihydroxyacetone phosphate; Glycerol 3-phosphate; Hydrogen Ion; Isotetradecanoyl-CoA; LysoPA(a-13:0/0:0); NAD; NADH; PA(a-13:0/i-14:0); PG(16:0/16:0); PGP(a-13:0/i-14:0); Phosphate; Pyrophosphate; Water

Reactions among these elements:
1. Dihydroxyacetone phosphate + NADH => Glycerol 3-phosphate + NAD; catalysed by Glycerol-3-phosphate dehydrogenase [NAD(+)], cytoplasmic (GPD1)
2. Anteisotridecanoyl-CoA + Glycerol 3-phosphate => Coenzyme A + LysoPA(a-13:0/0:0); catalysed by Glycerol-3-phosphate acyltransferase (GPAM)
3. LysoPA(a-13:0/0:0) + Isotetradecanoyl-CoA => PA(a-13:0/i-14:0) + Coenzyme A; catalysed by 1-Acyl-sn-glycerol-3-phosphate acyltransferase epsilon (AGPAT5)
4. Cytidine triphosphate + PA(a-13:0/i-14:0) => Pyrophosphate + CDP-DG(a-13:0/i-14:0); catalysed by Phosphatidate cytidylyltransferase 2 (CDS2)
5. CDP-DG(a-13:0/i-14:0) + Glycerol 3-phosphate => PGP(a-13:0/i-14:0) + Cytidine monophosphate; catalysed by CDP-diacylglycerol--glycerol-3-phosphate 3-phosphatidyltransferase, mitochondrial (PGS1)

References:
PMID 16678169, PMID 21173190, PMID 22409430, PMID 18238778, PMID 16460752